Cardiolipin Biosynthesis CL(12:0/17:0/19:0/i-22:0) (SMP0265329)

Organism: Mus musculus
Category: Metabolite Pathway / Metabolic

Description:
Cardiolipin (CL) is an important component of the inner mitochondrial membrane where it constitutes about 20% of the total lipid composition. It is essential for the optimal function of numerous enzymes that are involved in mitochondrial energy metabolism (Wikipedia). Cardiolipin biosynthesis occurs mainly in the mitochondria, but there also exists an alternative synthesis route for CDP-diacylglycerol that takes place in the endoplasmic reticulum. This second route may supplement this pathway. All membrane-localized enzymes are coloured dark green in the image. First, dihydroxyacetone phosphate (or glycerone phosphate) from glycolysis is used by the cytosolic enzyme glycerol-3-phosphate dehydrogenase [NAD(+)] to synthesize sn-glycerol 3-phosphate. Second, the mitochondrial outer membrane enzyme glycerol-3-phosphate acyltransferase esterifies an acyl-group to the sn-1 position of sn-glycerol 3-phosphate to form 1-acyl-sn-glycerol 3-phosphate (lysophosphatidic acid or LPA). Third, the enzyme 1-acyl-sn-glycerol-3-phosphate acyltransferase converts LPA into phosphatidic acid (PA or 1,2-diacyl-sn-glycerol 3-phosphate) by esterifying an acyl-group to the sn-2 position of the glycerol backbone. PA is then transferred to the inner mitochondrial membrane to continue cardiolipin synthesis. Fourth, magnesium-dependent phosphatidate cytidylyltransferase catalyzes the conversion of PA into CDP-diacylglycerol. Fifth, CDP-diacylglycerol--glycerol-3-phosphate 3-phosphatidyltransferase synthesizes phosphatidylglycerophosphate (PGP). Sixth, phosphatidylglycerophosphatase and protein-tyrosine phosphatase dephosphorylates PGP to form phosphatidylglycerol (PG). Last, cardiolipin synthase catalyzes the synthesis of cardiolipin by transferring a phosphatidyl group from a second CDP-diacylglycerol to PG. It requires a divalent metal cation cofactor.

References:
PMID 3027100, PMID 3755721, PMID 3015943, PMID 1721057, PMID 16682971, PMID 16141072